A KEGG organism pathway
Organism: Mannheimia haemolytica USMARC_2286 (Prokaryotes > Bacteria > other Gammaproteobacteria > Mannheimia)
The steps and any description are KEGG's general ones. This genome's genes are matched to them by orthology.

## Genes
- N220_07725: sialidase [K01186; EC 3.2.1.18]
- N220_12320: beta-galactosidase [K01190; EC 3.2.1.23]
- N220_01205: alpha-L-fucosidase [K01206; EC 3.2.1.51]

The pathway described above: Other glycan degradation - Mannheimia haemolytica USMARC_2286
KEGG pathway mhal00511
Class: Metabolism > Glycan biosynthesis and metabolism
